Path2Models BMID000000141924: Reactions with no subsystem (part 3 of 6)
Organism: Salmonella paratyphi C (strain RKS4594)
889 reactions and 582 genes.

286. MNXR24844_i, EC 2.7.7.72
   ATP + a tRNA precursor + 2 CTP(3-) <=> 3 diphosphate(3-) + a tRNA containing a 3' CCA end  (intracellular)
   Genes: MetaCyc_GH9O_3989_MONOMER

287. diphosphate phosphohydrolase, EC 3.6.1.1
   H(+) + 2 phosphate <=> diphosphate(3-) + H2O  (intracellular)
   Genes: MetaCyc_GH9O_5544_MONOMER
   KEGG R00004

288. MNXR20434_i, EC 2.7.7.42
   ATP + a glutamine synthase <=> diphosphate(3-) + adenylyl-glutamine synthase  (intracellular)
   Genes: MetaCyc_GH9O_3986_MONOMER

289. MNXR62077_i, EC 6.2.1.17
   diphosphate(3-) + AMP + propanoyl-CoA <=> CoA + ATP + propionate  (intracellular)
   Genes: MetaCyc_GH9O_3218_MONOMER

290. MNXR63654_i
   H(+) + CoA + ATP + NADPH + 3-hydroxypropanoate <=> diphosphate(3-) + AMP + H2O + NADP(+) + propanoyl-CoA  (intracellular)
   Genes: MetaCyc_GH9O_3218_MONOMER

291. MNXR63834_i, EC 2.3.1.176
   CoA + 3α,7α-dihydroxy-24-oxo-5β-cholestanoyl CoA <=> chenodeoxycholoyl-CoA + propanoyl-CoA  (intracellular)
   Genes: MetaCyc_GH9O_576_MONOMER or MetaCyc_GH9O_4928_MONOMER

292. MNXR61505_i, EC 2.3.1.176
   CoA + 3alpha,7alpha,12alpha-trihydroxy-24-oxo-5beta-cholestan-26-oyl-CoA(4-) <=> choloyl-CoA + propanoyl-CoA  (intracellular)
   Genes: MetaCyc_GH9O_576_MONOMER or MetaCyc_GH9O_4928_MONOMER

293. MNXR62082_i, EC 2.3.1.-
   phosphate + propanoyl-CoA <=> CoA + propanoyl phosphate  (intracellular)
   Genes: MetaCyc_GH9O_1055_MONOMER

294. MNXR61478_i, EC 2.3.3.5
   H2O + oxaloacetate + propanoyl-CoA <=> H(+) + CoA + (2S,3S)-2-methylcitrate(3-)  (intracellular)
   Genes: MetaCyc_GH9O_3220_MONOMER

295. MNXR34061_i, EC 4.2.1.117
   H2O + trans-2-methylaconitate <=> (2S,3S)-2-methylcitrate(3-)  (intracellular)
   Genes: MetaCyc_GH9O_3219_MONOMER

296. MNXR33677_i, EC 4.2.1.79
   (Z)-but-2-ene-1,2,3-tricarboxylate + H2O <=> (2S,3S)-2-methylcitrate(3-)  (intracellular)
   Genes: MetaCyc_GH9O_3219_MONOMER

297. MNXR63690_i, EC 1.3.1.84
   H(+) + NADPH + acryloyl-CoA(4-) <=> NADP(+) + propanoyl-CoA  (intracellular)
   Genes: MetaCyc_GH9O_3218_MONOMER

298. MNXR61996_i, EC 2.3.1.-
   formate + propanoyl-CoA <=> CoA + 2-oxobutanoate  (intracellular)
   Genes: MetaCyc_GH9O_4034_MONOMER

299. MNXR62625_i, EC 2.3.1.9
   CoA + β-ketovaleryl-CoA <=> acetyl-CoA(4-) + propanoyl-CoA  (intracellular)
   Genes: MetaCyc_GH9O_3749_MONOMER

300. MNXR62028_i, EC 2.3.1.9
   CoA + 2-methylacetoacetyl-CoA(4-) <=> acetyl-CoA(4-) + propanoyl-CoA  (intracellular)
   Genes: MetaCyc_GH9O_3749_MONOMER

301. MNXR62675_i, EC 1.2.1.-
   H(+) + NADH(2-) + propanoyl-CoA <=> CoA + NAD(+) + propanal  (intracellular)
   Genes: MetaCyc_GH9O_1051_MONOMER

302. MNXR22689_i, EC 1.1.1.1
   H(+) + NADH(2-) + 3-indoleglycolaldehyde <=> NAD(+) + indole-3-glycol  (intracellular)
   Genes: MetaCyc_GH9O_1491_MONOMER or MetaCyc_GH9O_1728_MONOMER or MetaCyc_GH9O_2684_MONOMER

303. (S)-3-methyl-2-oxopentanoate:NAD+ 2-oxidoreductase (CoA-methylbutanoylating), EC 1.2.1.-, 1.2.1.25
   CoA + (S)-3-methyl-2-oxovalerate + NAD(+) <=> NADH(2-) + CO(2) + 2-methylbutanoyl-CoA  (intracellular)
   Genes: MetaCyc_GH9O_191_MONOMER
   KEGG R03171

304. MNXR37192_i, EC 2.3.1.168
   2-methylbutanoyl-CoA + an [apo BCAA dehydrogenase E2 protein] N6-dihydrolipoyl-L-lysine <=> [lipoamide acyltransferase] N6-S-[2-methylbutanoyl]dihydrolipoyl-L-lysine + CoA  (intracellular)

305. MNXR20554_i, EC 1.2.4.4
   (S)-3-methyl-2-oxovalerate + an [apo BCAA dehydrogenase E2 protein] N6-lipoyl-L-lysine <=> [lipoamide acyltransferase] N6-S-[2-methylbutanoyl]dihydrolipoyl-L-lysine + CO(2)  (intracellular)

306. MNXR62335_i, EC 1.1.5.6
   H(+) + an electron-transfer-related quinone + formate <=> CO(2) + an electron-transfer-related quinol  (intracellular)
   Genes: MetaCyc_GH9O_1727_MONOMER

307. MNXR49244_i, EC 1.1.5.-
   pyruvate + an electron-transfer-related quinol <=> an electron-transfer-related quinone + (R)-lactate  (intracellular)
   Genes: MetaCyc_GH9O_850_MONOMER or MetaCyc_GH9O_1622_MONOMER

308. MNXR49238_i, EC 1.4.5.-
   NH4(+) + pyruvate + an electron-transfer-related quinol <=> D-alanine zwitterion + H2O + an electron-transfer-related quinone  (intracellular)

309. MNXR62325_i, EC 1.4.5.1
   H2O + an electron-transfer-related quinone + a D-amino acid <=> NH4(+) + a 2-oxocarboxylate + an electron-transfer-related quinol  (intracellular)
   Genes: MetaCyc_GH9O_1414_MONOMER

310. MNXR49865_i, EC 1.1.5.3
   glycerone phosphate + an electron-transfer-related quinol <=> an electron-transfer-related quinone + sn-glycerol 3-phosphate(2-)  (intracellular)
   Genes: MetaCyc_GH9O_696_MONOMER or MetaCyc_GH9O_697_MONOMER or MetaCyc_GH9O_698_MONOMER or MetaCyc_GH9O_4370_MONOMER

311. MNXR62064_i, EC 2.7.8.20
   an MDO-6-(glycerophospho)-D-glucose + 1,2-diacyl-sn-glycerol <=> an MDO-O-glucose + sn-glycerol 3-phosphate(2-)  (intracellular)
   Genes: MetaCyc_GH9O_5703_MONOMER

312. RXN-13805
   hexadecanedioyl-CoA: C37H60N7O19P3S + sn-glycerol 3-phosphate(2-) <=> CoA + 1-C16:0-DCA-2-LPA: C19H35O9P  (intracellular)
   Genes: MetaCyc_GH9O_3992_MONOMER or MetaCyc_GH9O_5207_MONOMER

313. MNXR55516_i, EC 1.1.5.3, 1.1.99.5
   Ubiquinone-8 + sn-glycerol 3-phosphate(2-) <=> ubiquinol-8 + glycerone phosphate  (intracellular)
   Genes: MetaCyc_GH9O_696_MONOMER or MetaCyc_GH9O_697_MONOMER or MetaCyc_GH9O_698_MONOMER or MetaCyc_GH9O_4370_MONOMER

314. acyl-ACP:sn-glycerol-3-phosphate 1-O-acyltransferase, EC 2.3.1.15
   sn-glycerol 3-phosphate(2-) + acyl-[acyl-carrier protein] <=> 1-acyl-sn-glycerol 3-phosphate + holo-[acyl-carrier protein]  (intracellular)
   Genes: MetaCyc_GH9O_3992_MONOMER or MetaCyc_GH9O_5207_MONOMER
   KEGG R09380

315. acyl-ACP:1-acyl-sn-glycerol-3-phosphate 2-O-acyltransferase, EC 2.3.1.51
   a 1,2-diacylglycerol-3-phosphate + holo-[acyl-carrier protein] <=> 1-acyl-sn-glycerol 3-phosphate + acyl-[acyl-carrier protein]  (intracellular)
   KEGG R09381

316. RXN-13835
   acyl-[acyl-carrier protein] + a reduced flavodoxin + dioxygen <=> a 7-hydroxy-long-chain acyl-[acp]: + an oxidized flavodoxin + H2O  (intracellular)

317. MNXR24365_i
   H2O + dATP + an oxidized flavodoxin <=> ATP + a reduced flavodoxin  (intracellular)

318. MNXR24366_i
   H2O + dGTP(3-) + an oxidized flavodoxin <=> a reduced flavodoxin + GTP  (intracellular)

319. MNXR62120_i
   H2O + 2'-deoxyribonucleoside triphosphate + an oxidized flavodoxin <=> a reduced flavodoxin + ribonucleoside triphosphate  (intracellular)
   Genes: MetaCyc_GH9O_5592_MONOMER

320. RXN-13837
   7-oxoheptanoyl-[acyl-carrier-protein]: + an oxidized flavodoxin + H2O <=> a pimelyl-[acp] + a reduced flavodoxin + H(+)  (intracellular)

321. RXN-13834
   acyl-[acyl-carrier protein] + 2 a reduced flavodoxin + 3 dioxygen <=> a pimelyl-[acp] + an n-alkanal + 2 an oxidized flavodoxin + 3 H2O + H(+)  (intracellular)

322. RXN-13991
   a 7,8-dihydroxy-long-chain acyl-[acp]: + dioxygen + a reduced flavodoxin <=> 7-oxoheptanoyl-[acyl-carrier-protein]: + an n-alkanal + 2 H2O + an oxidized flavodoxin  (intracellular)

323. RXN-13836
   a 7-hydroxy-long-chain acyl-[acp]: + a reduced flavodoxin + dioxygen <=> a 7,8-dihydroxy-long-chain acyl-[acp]: + an oxidized flavodoxin + H2O  (intracellular)

324. MNXR24363_i
   H2O + dCTP(3-) + an oxidized flavodoxin <=> a reduced flavodoxin + CTP(3-)  (intracellular)

325. MNXR24364_i
   H2O + an oxidized flavodoxin + dUTP(3-) <=> UTP (3-) + a reduced flavodoxin  (intracellular)

326. MNXR24870_i, EC 2.7.7.59
   diphosphate(3-) + a uridylylated PII protein <=> a PII protein + UTP (3-)  (intracellular)
   Genes: MetaCyc_GH9O_272_MONOMER

327. MNXR14429_i, EC 3.1.3.2, 3.6.1.29, 3.6.1.5
   H(+) + 2 H(+) + UMP(2-) + 2 phosphate <=> UTP (3-) + 2 H2O  (intracellular)

328. MNXR9881_i, EC 3.6.1.5
   2 H2O + CTP(3-) <=> H(+) + 2 H(+) + CMP + 2 phosphate  (intracellular)

329. MNXR14612_i, EC 2.7.7.48, 2.7.7.6
   diphosphate(3-) + RNA <=> RNA + ribonucleoside triphosphate  (intracellular)
   Genes: MetaCyc_GH9O_4246_MONOMER or MetaCyc_GH9O_5131_MONOMER or MetaCyc_GH9O_5132_MONOMER

330. MNXR17217_i, EC 2.7.7.56, 2.7.7.8
   RNA + ribonucleoside diphosphate <=> RNA + phosphate  (intracellular)
   Genes: MetaCyc_GH9O_4083_MONOMER or MetaCyc_GH9O_3989_MONOMER

331. MNXR61660_i, EC 3.1.27.1, 3.1.27.5
   RNA + H2O <=> a 3' phosphooligonucleotide + nucleoside 3'-phosphate  (intracellular)
   Genes: MetaCyc_GH9O_666_MONOMER or MetaCyc_GH9O_1884_MONOMER or MetaCyc_GH9O_2936_MONOMER or MetaCyc_GH9O_4188_MONOMER

332. 3'-Ribonucleotide phosphohydrolase, EC 3.1.3.31, 3.1.3.6
   H2O + nucleoside 3'-phosphate <=> ribonucleoside + phosphate  (intracellular)
   Genes: MetaCyc_GH9O_5530_MONOMER
   KEGG R03060

333. Nucleotide phosphohydrolase, EC 3.1.3.31
   H2O + a nucleotide <=> ribonucleoside + phosphate  (intracellular)
   Genes: MetaCyc_GH9O_5725_MONOMER
   KEGG R01572

334. 5'-ribonucleotide phosphohydrolase, EC 3.1.3.31, 3.1.3.5
   H2O + a nucleoside monophosphate <=> ribonucleoside + phosphate  (intracellular)
   Genes: MetaCyc_GH9O_2858_MONOMER or MetaCyc_GH9O_3066_MONOMER
   KEGG R07297

335. Nucleoside-2',3'-cyclic-phosphate 3'-nucleotidohydrolase, EC 3.1.4.16
   H2O + a nucleoside 2',3'-cyclic phosphate <=> H(+) + nucleoside 3'-phosphate  (intracellular)
   Genes: MetaCyc_GH9O_3989_MONOMER or MetaCyc_GH9O_5530_MONOMER
   KEGG R03423

336. MNXR36946_i, EC 3.6.1.19
   H2O + ribonucleoside triphosphate <=> H(+) + diphosphate(3-) + a nucleoside monophosphate  (intracellular)
   Genes: MetaCyc_GH9O_170_MONOMER or MetaCyc_GH9O_3658_MONOMER

337. MNXR61637_i, EC 3.1.11.6
   H2O + single-stranded DNA <=> a single-stranded oligodeoxyribonucleotide + a nucleoside monophosphate  (intracellular)
   Genes: MetaCyc_GH9O_431_MONOMER or MetaCyc_GH9O_3152_MONOMER

338. MNXR36846_i, EC 3.1.11.2
   DNA <=> DNA + a nucleoside monophosphate  (intracellular)
   Genes: MetaCyc_GH9O_2039_MONOMER

339. MNXR61670_i, EC 3.1.4.1
   H2O + oligonucleotide <=> a nucleoside monophosphate + oligonucleotide  (intracellular)
   Genes: MetaCyc_GH9O_966_MONOMER

340. MNXR61634_i, EC 3.1.11.1
   H2O + DNA <=> DNA + a nucleoside monophosphate  (intracellular)
   Genes: MetaCyc_GH9O_966_MONOMER

341. MNXR37998_i, EC 3.1.13.1
   a tRNA precursor with a 5' extension and a long 3' trailer <=> a tRNA precursor with a 5' extension and a short 3' extension + a nucleoside monophosphate  (intracellular)
   Genes: MetaCyc_GH9O_666_MONOMER or MetaCyc_GH9O_1550_MONOMER or MetaCyc_GH9O_1884_MONOMER or MetaCyc_GH9O_4188_MONOMER

342. MNXR24313_i, EC 3.1.26.12
   a polycistronic tRNA precursor <=> a tRNA precursor with a 5' extension and a short 3' extension + a polycistronic tRNA precursor  (intracellular)
   Genes: MetaCyc_GH9O_666_MONOMER or MetaCyc_GH9O_1884_MONOMER or MetaCyc_GH9O_2337_MONOMER or MetaCyc_GH9O_4188_MONOMER

343. MNXR24306_i, EC 3.1.26.12
   a polycistronic tRNA precursor <=> a polycistronic tRNA precursor + a tRNA precursor with a 5' extension and a long 3' trailer  (intracellular)
   Genes: MetaCyc_GH9O_666_MONOMER or MetaCyc_GH9O_1884_MONOMER or MetaCyc_GH9O_2337_MONOMER or MetaCyc_GH9O_4188_MONOMER

344. MNXR36848_i, EC 3.1.13.1
   a nucleoside monophosphate <=> RNase II degradation substrate mRNA  (intracellular)
   Genes: MetaCyc_GH9O_666_MONOMER or MetaCyc_GH9O_1550_MONOMER or MetaCyc_GH9O_1884_MONOMER or MetaCyc_GH9O_4188_MONOMER

345. MNXR61738_i, EC 3.2.2.21
   DNA + an alkylated nucleobase <=> an alkylated DNA + H2O  (intracellular)
   Genes: MetaCyc_GH9O_900_MONOMER

346. GTP:GTP guanylyltransferase, EC 2.7.7.65
   2 diphosphate(3-) + c-di-GMP(2-) <=> 2 GTP  (intracellular)
   Genes: MetaCyc_GH9O_3198_MONOMER
   KEGG R08057

347. MNXR63935_i, EC 2.5.1.75
   Dimethylallyl diphosphate + polynucleotide <=> diphosphate(3-) + a tRNA containing N6-dimethylallyladenosine  (intracellular)
   Genes: MetaCyc_GH9O_5482_MONOMER

348. MNXR62670_i, EC 6.2.1.3
   2 H(+) + 3-oxocholest-4-en-26-oate + CoA + ATP <=> diphosphate(3-) + AMP + 3-oxocholest-4-en-26-oyl-CoA  (intracellular)
   Genes: MetaCyc_GH9O_1395_MONOMER

349. MNXR22341_i, EC 6.2.1.3
   diphosphate(3-) + AMP + 3-[(3aS,4S,7aS)-7a-methyl-1,5-dioxo-octahydro-1H-inden-4-yl]propanoyl-CoA <=> CoA + ATP + 9,17-dioxo-1,2,3,4,10,19-hexanorandrostan-5-oate  (intracellular)
   Genes: MetaCyc_GH9O_1395_MONOMER

350. RXN66-484
   pristanate + CoA + ATP <=> pristanoyl-CoA + diphosphate(3-) + AMP  (intracellular)
   Genes: MetaCyc_GH9O_1395_MONOMER

351. RXN66-480
   phytenate: C20H37O2 + ATP + CoA <=> phytenoyl-CoA: C41H68N7O17P3S + AMP + diphosphate(3-)  (intracellular)
   Genes: MetaCyc_GH9O_1395_MONOMER

352. MNXR64149_i, EC 6.2.1.-
   diphosphate(3-) + AMP + a straight chain 2,3,4-saturated fatty acyl CoA <=> CoA + ATP + a straight chain 2,3,4-saturated fatty acid  (intracellular)
   Genes: MetaCyc_GH9O_1395_MONOMER

353. MNXR2010_i, EC 6.2.1.3
   diphosphate(3-) + AMP + oleoyl-CoA(4-) <=> CoA + ATP + oleate  (intracellular)
   Genes: MetaCyc_GH9O_1395_MONOMER

354. MNXR22988_i, EC 6.2.1.3
   diphosphate(3-) + AMP + acyl-CoA <=> CoA + ATP + oleate  (intracellular)
   Genes: MetaCyc_GH9O_1395_MONOMER

355. MNXR2041_i, EC 6.2.1.2, 6.2.1.3
   diphosphate(3-) + AMP + octanoyl-CoA(4-) <=> CoA + ATP + octanoate  (intracellular)
   Genes: MetaCyc_GH9O_1395_MONOMER

356. MNXR37668_i, EC 6.2.1.20
   ATP + octanoate + holo-[acyl-carrier protein] <=> diphosphate(3-) + AMP + an octanoyl-[acp]  (intracellular)
   Genes: MetaCyc_GH9O_3736_MONOMER

357. MNXR37882_i, EC 2.3.1.41
   CO(2) + a 3-oxo-decanoyl-[acp] + holo-[acyl-carrier protein] <=> an octanoyl-[acp] + a malonyl-[acp]  (intracellular)

358. MNXR63989_i, EC 2.3.1.181
   an octanoyl-[acp] + lipoylprotein <=> a [lipoyl-carrier protein] N6-octanoyl-L-lysine + holo-[acyl-carrier protein]  (intracellular)
   Genes: MetaCyc_GH9O_2911_MONOMER

359. MNXR63877_i
   ATP + octanoate + lipoylprotein <=> diphosphate(3-) + AMP + a [lipoyl-carrier protein] N6-octanoyl-L-lysine  (intracellular)

360. MNXR63990_i, EC 2.8.1.8
   2 5'-deoxyadenosine + 2 L-methionine zwitterion + a [lipoyl-carrier protein] N6-lipoyl-L-lysine <=> 2 S-adenosyl-L-methionine + a [lipoyl-carrier protein] N6-octanoyl-L-lysine + 2 hydrogen sulfide  (intracellular)
   Genes: MetaCyc_GH9O_2915_MONOMER

361. MNXR62408_i, EC 2.1.1.185
   H(+) + 2-O-methylguanosine2251 in 23S rRNA + S-adenosyl-L-homocysteine <=> guanosine2251 in 23S rRNA + S-adenosyl-L-methionine  (intracellular)
   Genes: MetaCyc_GH9O_5492_MONOMER

362. S-adenosyl-L-methionine:uroporphyrinogen-III C-methyltransferase, EC 2.1.1.107
   H(+) + S-adenosyl-L-homocysteine + precorrin-1(8-) <=> S-adenosyl-L-methionine + uroporphyrinogen III(8-)  (intracellular)
   Genes: MetaCyc_GH9O_4317_MONOMER or MetaCyc_GH9O_4874_MONOMER
   KEGG R07237

363. MNXR6043_i, EC 2.1.1.107
   S-adenosyl-L-homocysteine + precorrin-2(7-) <=> S-adenosyl-L-methionine + precorrin-1(8-)  (intracellular)
   Genes: MetaCyc_GH9O_4874_MONOMER

364. MNXR5286_i, EC 2.1.1.107
   H(+) + 2 S-adenosyl-L-homocysteine + precorrin-2(7-) <=> 2 S-adenosyl-L-methionine + uroporphyrinogen III(8-)  (intracellular)
   Genes: MetaCyc_GH9O_4874_MONOMER

365. S-adenosyl-L-methionine:tRNA 5-methylaminomethyl-2-thiouridine methyltransferase, EC 2.1.1.61
   H(+) + S-adenosyl-L-homocysteine + tRNA containing 5-methylaminomethyl-2-thiouridylate <=> S-adenosyl-L-methionine + a tRNA containing 5-aminomethyl-2-thiouridine  (intracellular)
   Genes: MetaCyc_GH9O_589_MONOMER
   KEGG R00601

366. MNXR57386_i, EC 2.1.1.171
   H(+) + N2-methylguanine966 in 16S rRNA + S-adenosyl-L-homocysteine <=> guanine966 in 16S rRNA + S-adenosyl-L-methionine  (intracellular)
   Genes: MetaCyc_GH9O_4426_MONOMER

367. MNXR24845_i, EC 2.1.1.33
   S-adenosyl-L-homocysteine + N7-methylguanine46 in tRNA <=> guanine46 in tRNA + S-adenosyl-L-methionine  (intracellular)
   Genes: MetaCyc_GH9O_3865_MONOMER

368. MNXR63937_i
   S-adenosyl-L-homocysteine + a protein containing methylthiolated aspartate <=> S-adenosyl-L-methionine + protein polypeptide chain  (intracellular)
   Genes: MetaCyc_GH9O_2642_MONOMER

369. MNXR61742_i, EC 3.4.11.15, 3.4.11.20, 3.4.11.21, 3.4.11.3, 3.4.11.6, 3.4.18.1, 3.4.21.-, 3.4.21.1, 3.4.21.10, 3.4.21.100, 3.4.21.102, 3.4.21.103, 3.4.21.106, 3.4.21.107, 3.4.21.108, 3.4.21.109, 3.4.21.112, 3.4.21.117, 3.4.21.118, 3.4.21.12, 3.4.21.19, 3.4.21.2, 3.4.21.20, 3.4.21.25, 3.4.21.26, 3.4.21.3, 3.4.21.34, 3.4.21.35, 3.4.21.36, 3.4.21.37, 3.4.21.39, 3.4.21.4, 3.4.21.48, 3.4.21.49, 3.4.21.50, 3.4.21.53, 3.4.21.57, 3.4.21.59, 3.4.21.61, 3.4.21.62, 3.4.21.63, 3.4.21.64, 3.4.21.65, 3.4.21.66, 3.4.21.67, 3.4.21.70, 3.4.21.71, 3.4.21.76, 3.4.21.78, 3.4.21.79, 3.4.21.80, 3.4.21.81, 3.4.21.82, 3.4.21.90, 3.4.21.91, 3.4.21.92, 3.4.21.93, 3.4.21.94, 3.4.21.96, 3.4.21.97, 3.4.21.99, 3.4.22.1, 3.4.22.10, 3.4.22.15, 3.4.22.16, 3.4.22.2, 3.4.22.25, 3.4.22.27, 3.4.22.3, 3.4.22.30, 3.4.22.31, 3.4.22.32, 3.4.22.33, 3.4.22.34, 3.4.22.35, 3.4.22.37, 3.4.22.38, 3.4.22.39, 3.4.22.41, 3.4.22.42, 3.4.22.43, 3.4.22.44, 3.4.22.46, 3.4.22.47, 3.4.22.48, 3.4.22.50, 3.4.22.51, 3.4.22.52, 3.4.22.6, 3.4.22.67, 3.4.22.7, 3.4.22.8, 3.4.23.1, 3.4.23.12, 3.4.23.16, 3.4.23.18, 3.4.23.19, 3.4.23.2, 3.4.23.20, 3.4.23.21, 3.4.23.22, 3.4.23.23, 3.4.23.24, 3.4.23.25, 3.4.23.26, 3.4.23.28, 3.4.23.29, 3.4.23.3, 3.4.23.30, 3.4.23.31, 3.4.23.32, 3.4.23.34, 3.4.23.40, 3.4.23.41, 3.4.23.42, 3.4.23.44, 3.4.23.47, 3.4.23.49, 3.4.23.5, 3.4.24.1, 3.4.24.11, 3.4.24.12, 3.4.24.15, 3.4.24.17, 3.4.24.18, 3.4.24.20, 3.4.24.21, 3.4.24.22, 3.4.24.23, 3.4.24.24, 3.4.24.25, 3.4.24.26, 3.4.24.27, 3.4.24.28, 3.4.24.29, 3.4.24.30, 3.4.24.31, 3.4.24.33, 3.4.24.34, 3.4.24.35, 3.4.24.36, 3.4.24.37, 3.4.24.38, 3.4.24.39, 3.4.24.40, 3.4.24.41, 3.4.24.42, 3.4.24.43, 3.4.24.44, 3.4.24.45, 3.4.24.46, 3.4.24.47, 3.4.24.48, 3.4.24.49, 3.4.24.50, 3.4.24.51, 3.4.24.52, 3.4.24.53, 3.4.24.54, 3.4.24.6, 3.4.24.60, 3.4.24.61, 3.4.24.62, 3.4.24.63, 3.4.24.65, 3.4.24.66, 3.4.24.67, 3.4.24.69, 3.4.24.72, 3.4.24.73, 3.4.24.74, 3.4.24.78, 3.4.24.81, 3.4.24.83, 3.4.24.85, 3.4.25.1, 5.3.4.1
   protein polypeptide chain <=> a peptide  (intracellular)
   Genes: MetaCyc_GH9O_4106_MONOMER or MetaCyc_GH9O_3119_MONOMER or MetaCyc_GH9O_396_MONOMER or MetaCyc_GH9O_4368_MONOMER or MetaCyc_GH9O_568_MONOMER or MetaCyc_GH9O_887_MONOMER or MetaCyc_GH9O_1288_MONOMER or MetaCyc_GH9O_1526_MONOMER or MetaCyc_GH9O_2045_MONOMER or MetaCyc_GH9O_4075_MONOMER or MetaCyc_GH9O_4186_MONOMER or MetaCyc_GH9O_2485_MONOMER

370. MNXR61756_i, EC 3.4.14.2, 3.4.14.4, 3.4.15.1, 3.4.15.4, 3.4.15.5
   H2O + oligopeptide <=> a peptide + dipeptide  (intracellular)
   Genes: MetaCyc_GH9O_1794_MONOMER

371. MNXR61746_i, EC 3.4.11.4
   H2O + tripeptide <=> an L-amino acid + dipeptide  (intracellular)
   Genes: MetaCyc_GH9O_2284_MONOMER

372. MNXR36926_i, EC 3.4.13.9
   L-proline + an L-amino acid <=> a dipeptide with proline at carboxy terminal + H2O  (intracellular)
   Genes: MetaCyc_GH9O_4930_MONOMER

373. MNXR37938_i, EC 3.4.19.-
   aspartate(1-) + an L-amino acid <=> β-aspartyl dipeptide + H2O  (intracellular)
   Genes: MetaCyc_GH9O_5666_MONOMER

374. MNXR61739_i, EC 3.4.11.1, 3.4.11.14, 3.4.11.16, 3.4.11.9, 3.4.16.5, 3.4.17.1, 3.4.17.18, 3.4.17.19
   H2O + a peptide <=> an L-amino acid + a peptide  (intracellular)
   Genes: MetaCyc_GH9O_5624_MONOMER or MetaCyc_GH9O_3801_MONOMER

375. MNXR61958_i, EC 2.3.2.2
   5-L-glutamyl amino acid + a peptide <=> a (5-L-glutamyl)-L-peptide + an L-amino acid  (intracellular)
   Genes: MetaCyc_GH9O_4401_MONOMER

376. MNXR61741_i, EC 3.4.11.-, 3.4.11.13, 3.4.11.22, 3.4.11.23
   H2O + protein polypeptide chain <=> an L-amino acid + a peptide  (intracellular)
   Genes: MetaCyc_GH9O_396_MONOMER

377. MNXR61806_i, EC 3.4.24.32, 3.5.1.28
   H2O + peptidoglycan <=> N-acetylmuramate + a peptide  (intracellular)
   Genes: MetaCyc_GH9O_502_MONOMER or MetaCyc_GH9O_3511_MONOMER or MetaCyc_GH9O_3713_MONOMER or MetaCyc_GH9O_5480_MONOMER

378. MNXR61783_i, EC 3.4.21.83, 3.4.24.16, 3.4.24.70
   oligopeptide <=> a peptide  (intracellular)
   Genes: MetaCyc_GH9O_4451_MONOMER or MetaCyc_GH9O_568_MONOMER or MetaCyc_GH9O_887_MONOMER or MetaCyc_GH9O_1288_MONOMER or MetaCyc_GH9O_1526_MONOMER or MetaCyc_GH9O_2045_MONOMER or MetaCyc_GH9O_4075_MONOMER or MetaCyc_GH9O_4186_MONOMER

379. MNXR61786_i, EC 3.4.21.89
   H2O + a peptide with a leader sequence <=> a leader sequence + a peptide  (intracellular)
   Genes: MetaCyc_GH9O_343_MONOMER

380. MNXR61744_i, EC 3.4.11.18
   H2O + a protein with N-terminal methionine <=> L-methionine zwitterion + a peptide  (intracellular)
   Genes: MetaCyc_GH9O_274_MONOMER

381. MNXR57577_i, EC 4.1.99.17
   3 H(+) + 5'-deoxyadenosine + formate + L-methionine zwitterion + 4-amino-2-methyl-5-phosphonatomethylpyrimidine(2-) + carbon monoxide <=> S-adenosyl-L-methionine + 5-amino-1-(5-phosphonato-D-ribosyl)imidazol-3-ium  (intracellular)
   Genes: MetaCyc_GH9O_5143_MONOMER

382. MNXR57392_i, EC 2.1.1.178
   H(+) + 5-methylcytosine1407 in 16S rRNA + S-adenosyl-L-homocysteine <=> cytosine1407 in 16S rRNA + S-adenosyl-L-methionine  (intracellular)
   Genes: MetaCyc_GH9O_1357_MONOMER

383. MNXR1632_i, EC 2.1.1.64
   H(+) + S-adenosyl-L-homocysteine + ubiquinol-8 <=> S-adenosyl-L-methionine + 3-demethylubiquinol-8  (intracellular)
   Genes: MetaCyc_GH9O_708_MONOMER

384. MNXR61903_i, EC 2.1.1.80
   S-adenosyl-L-methionine + peptidyl-glutamate <=> a protein-L-glutamate--O5-methyl-ester + S-adenosyl-L-homocysteine  (intracellular)
   Genes: MetaCyc_GH9O_1240_MONOMER

385. MNXR62022_i, EC 3.1.1.61
   methanol + peptidyl-glutamate <=> a protein-L-glutamate--O5-methyl-ester + H2O  (intracellular)
   Genes: MetaCyc_GH9O_1241_MONOMER

386. RXN-13826
   precorrin-7: C44H52N4O14 + S-adenosyl-L-methionine <=> precorrin-8X(7-) + S-adenosyl-L-homocysteine + 2 H(+)  (intracellular)

387. RXN-13824
   precorrin-6B + S-adenosyl-L-methionine <=> precorrin-7: C44H52N4O14 + S-adenosyl-L-homocysteine + CO(2) + 3 H(+)  (intracellular)

388. MNXR4115_i, EC 2.1.1.130
   H(+) + precorrin-3A(7-) + S-adenosyl-L-homocysteine <=> S-adenosyl-L-methionine + precorrin-2(7-)  (intracellular)

389. MNXR63613_i, EC 4.99.1.3
   4 H(+) + cobalt-precorrin-2 <=> precorrin-2(7-) + Co(2+)  (intracellular)
   Genes: MetaCyc_GH9O_1078_MONOMER

390. MNXR61936_i, EC 1.3.1.76
   2 H(+) + NADH(2-) + sirohydrochlorin <=> H(+) + precorrin-2(7-) + NAD(+)  (intracellular)
   Genes: MetaCyc_GH9O_4317_MONOMER

391. MNXR61443_i, EC 1.1.1.178
   H(+) + NADH(2-) + 2-methylacetoacetyl-CoA(4-) <=> 2-methyl-3-hydroxybutyryl-CoA + NAD(+)  (intracellular)

392. MNXR64201_i, EC 4.2.1.17
   H2O + 2-methylbut-2-enoyl-CoA <=> 2-methyl-3-hydroxybutyryl-CoA  (intracellular)

393. MNXR22890_i, EC 1.1.1.1
   H(+) + NADH(2-) + isobutyraldehyde <=> isobutanol + NAD(+)  (intracellular)
   Genes: MetaCyc_GH9O_1491_MONOMER or MetaCyc_GH9O_1728_MONOMER or MetaCyc_GH9O_2684_MONOMER

394. RXN0-7024
   (-)-ureidoglycolate + NAD(+) <=> oxalurate + NADH(2-) + H(+)  (intracellular)
   Genes: MetaCyc_GH9O_3029_MONOMER

395. MNXR22908_i, EC 1.1.1.1
   H(+) + NADH(2-) + 2-methylbutanal <=> 2-methylbutan-1-ol + NAD(+)  (intracellular)
   Genes: MetaCyc_GH9O_1491_MONOMER or MetaCyc_GH9O_1728_MONOMER or MetaCyc_GH9O_2684_MONOMER

396. MNXR64215_i, EC 1.1.1.-
   H2O + 2 NAD(+) + UDP-N-acetyl-alpha-D-mannosamine <=> 3 H(+) + 2 NADH(2-) + UDP-N-acetyl-beta-D-mannosaminouronate  (intracellular)
   Genes: MetaCyc_GH9O_4856_MONOMER

397. MNXR56888_i, EC 2.4.1.180
   H(+) + UDP + beta-D-ManNAcA-(1->4)-alpha-D-GlcNAc-1-diphospho-ditrans,octacis-undecaprenol <=> N-acetyl-D-glucosaminyldiphospho-ditrans,octacis-undecaprenol + UDP-N-acetyl-beta-D-mannosaminouronate  (intracellular)
   Genes: MetaCyc_GH9O_4864_MONOMER

398. UDP-N-acetyl-D-glucosamine:undecaprenyl-phosphate N-acetyl-D-glucosamine phosphotransferase, EC 2.7.8.33
   UDP-N-acetyl-alpha-D-glucosamine(2-) + ditrans,octacis-undecaprenyl phosphate <=> N-acetyl-D-glucosaminyldiphospho-ditrans,octacis-undecaprenol + UMP(2-)  (intracellular)
   Genes: MetaCyc_GH9O_4853_MONOMER
   KEGG R08856

399. MNXR37391_i, EC 2.7.8.13
   ditrans,octacis-undecaprenyl phosphate + UDP-N-acetylmuramoyl-L-alanyl-γ-D-glutamyl-L-lysyl-D-alanine <=> N-acetylmuramoyl-L-alanyl-γ-D-glutamyl-L-lysyl- D-alanyl-diphosphoundecaprenol + UMP(2-)  (intracellular)
   Genes: MetaCyc_GH9O_158_MONOMER

400. MNXR62354_i, EC 2.4.1.227
   H(+) + N-acetylmuramoyl-L-alanyl-D-glutamyl-L-lysyl-D-alanine-diphosphoundecaprenyl-N-acetylglucosamine + UDP <=> N-acetylmuramoyl-L-alanyl-γ-D-glutamyl-L-lysyl- D-alanyl-diphosphoundecaprenol + UDP-N-acetyl-alpha-D-glucosamine(2-)  (intracellular)
   Genes: MetaCyc_GH9O_161_MONOMER

401. MNXR62270_i, EC 2.4.1.227
   H(+) + N-acetylglucosamine--N-acetylmuramyl-(pentapeptide) pyrophosphoryl-decaprenol + UDP <=> N-acetylmuramoyl-pentapeptide-diphospho-decaprenol + UDP-N-acetyl-alpha-D-glucosamine(2-)  (intracellular)
   Genes: MetaCyc_GH9O_161_MONOMER

402. MNXR62269_i, EC 2.7.8.-
   UDP-N-acetylmuramoyl-L-alanyl-D-glutamyl-6-carboxy-L-lysyl-D-alanyl-D-alanine + trans,octacis-decaprenyl phosphate <=> N-acetylmuramoyl-pentapeptide-diphospho-decaprenol + UMP(2-)  (intracellular)
   Genes: MetaCyc_GH9O_158_MONOMER

403. MNXR36198_i, EC 2.7.8.13
   UDP-N-acetylmuramoyl-L-alanyl-gamma-D-glutamyl-L-lysyl-D-alanyl-D-alanine(3-) + ditrans,octacis-undecaprenyl phosphate <=> undecaprenyldiphosphonato-N-acetylmuramoyl-L-alanyl-D-gamma-glutamyl-L-lysyl-D-alanyl-D-alanine + UMP(2-)  (intracellular)
   Genes: MetaCyc_GH9O_158_MONOMER

404. RXN-14025
   UMP(2-) + H2O <=> uridine + phosphate  (intracellular)
   Genes: MetaCyc_GH9O_3066_MONOMER

405. MNXR64216_i, EC 3.6.1.45
   H2O + UDP-sugar <=> 2 H(+) + alpha-D-hexose 1-phosphate(2-) + UMP(2-)  (intracellular)
   Genes: MetaCyc_GH9O_3066_MONOMER

406. MNXR38095_i, EC 2.3.1.129
   UDP-N-acetyl-alpha-D-glucosamine(2-) + an (3R)-3-hydroxymyristoyl-[acp] <=> UDP-3-O-[(3R)-3-hydroxytetradecanoyl]-N-acetyl-alpha-D-glucosamine + holo-[acyl-carrier protein]  (intracellular)
   Genes: MetaCyc_GH9O_291_MONOMER

407. MNXR37479_i
   intracellular S0 + holo-[acyl-carrier protein] <=> a perthiol + intracellular S0  (intracellular)

408. MNXR37480_i
   a DsrEFH complex + a perthiol <=> [DsrEFH complex] persulfide + holo-[acyl-carrier protein]  (intracellular)

409. MNXR21810_i
   a DsrEFH complex + [DsrC] persulfide <=> [DsrEFH complex] persulfide + a DsrC sulfur carrier protein  (intracellular)

410. MNXR21792_i
   a DsrC protein with an intramolecular disulfide bond <=> a DsrC sulfur carrier protein  (intracellular)

411. MNXR21790_i, EC 1.8.99.1
   3 H2O + [DsrC] persulfide <=> HSO(3)(-) + a DsrC sulfur carrier protein  (intracellular)
   Genes: MetaCyc_GH9O_3647_MONOMER or MetaCyc_GH9O_3648_MONOMER

412. MNXR23192_i
   H(+) + HSO(3)(-) <=> HSO(3)(-)  (intracellular)

413. MNXR21811_i, EC 1.8.99.1
   3 H2O + [DsrC] persulfide <=> HSO(3)(-) + a DsrC protein with an intramolecular disulfide bond  (intracellular)
   Genes: MetaCyc_GH9O_3647_MONOMER or MetaCyc_GH9O_3648_MONOMER

414. MNXR37478_i
   a DsrC protein with an intramolecular disulfide bond + hydrogen sulfide <=> [DsrC] persulfide  (intracellular)

415. MNXR37931_i
   a cis-Δ3-decenoyl-[acp] + a malonyl-[acp] <=> a 3-oxo-cis-Δ5-dodecenoyl-[acp] + CO(2) + holo-[acyl-carrier protein]  (intracellular)
   Genes: MetaCyc_GH9O_590_MONOMER

416. MNXR24130_i, EC 1.1.1.100
   H(+) + a 3-oxo-cis-Δ5-dodecenoyl-[acp] + NADPH <=> a 3R-hydroxy cis Δ5-dodecenoyl-[acp] + NADP(+)  (intracellular)
   Genes: MetaCyc_GH9O_2325_MONOMER

417. MNXR24131_i, EC 4.2.1.59
   a trans-Δ3-cis-Δ5-dodecenoyl-[acp] + H2O <=> a 3R-hydroxy cis Δ5-dodecenoyl-[acp]  (intracellular)

418. MNXR64024_i, EC 1.1.1.100
   H(+) + a cis,cis-delta5,23-3-oxo-C42:2-[acp] + NADPH <=> a cis,cis-delta5,23-3-hydroxyC42:2-[acp] + NADP(+)  (intracellular)
   Genes: MetaCyc_GH9O_2325_MONOMER

419. MNXR64017_i, EC 1.1.1.100
   H(+) + a cis,cis-delta15,33-3-oxo-C52:2-[acp] + NADPH <=> a cis,cis-delta15,33-3-hydroxy C52:2-[acp] + NADP(+)  (intracellular)
   Genes: MetaCyc_GH9O_2325_MONOMER

420. MNXR23932_i, EC 1.1.1.100
   H(+) + a 3-oxo-stearoyl-[acp] + NADPH <=> a (R)-3-hydroxystearoyl-[acp] + NADP(+)  (intracellular)
   Genes: MetaCyc_GH9O_2325_MONOMER